Alternate Carbon Metabolism in Dorea formicigenerans ATCC 27755
Subsystem of EMBL GEMs Dorea formicigenerans ATCC 27755, a genome-scale metabolic model of Dorea formicigenerans ATCC 27755. It holds 79 reactions and 70 genes.
The model file names no subsystems; reactions are grouped by the subsystem or pathway that their identifiers have in BiGG, VMH, KEGG or MetaCyc, so a group may be only a fragment of its pathway.

- H2O + 2-Hydroxyhepta-2-4-dienedioate -> 2,4-Dihydroxyhept-2-enedioate in the cytosol. 2hh24dd hydratase, encoded by NQ560_RS12315.
- 2,4-Dihydroxyhept-2-enedioate -> Pyruvate + Succinic semialdehyde in the cytosol. 2,4-dihydroxyhept-2-ene-1,7-dioic acid aldolase (EC 4.1.2.52), no gene assigned.
- N-Acetylneuraminate -> N-Acetyl-D-mannosamine + Pyruvate in the cytosol. N-Acetylneuraminate lyase (EC 4.1.3.3), encoded by NQ560_RS14140.
- N-Acetyl-D-mannosamine + ATP -> N-Acetyl-D-mannosamine 6-phosphate + ADP + H+ in the cytosol. N-acetyl-D-mannosamine kinase (EC 2.7.1.60), encoded by hprK.
- N-Acetyl-D-mannosamine 6-phosphate <-> N-Acetyl-D-glucosamine 6-phosphate in the cytosol. N-acetylmannosamine 6-phosphate epimerase (EC 5.1.3.9), encoded by NQ560_RS14145.
- N-Acetyl-D-glucosamine 6-phosphate + H2O -> Acetate + D-Glucosamine 6-phosphate in the cytosol. N-acetylglucosamine-6-phosphate deacetylase (EC 3.5.1.25), encoded by nagA.
- D-Glucosamine 6-phosphate + H2O -> D-Fructose 6-phosphate + Ammonium in the cytosol. Glucosamine-6-phosphate deaminase (EC 3.5.99.6), encoded by nagB or nagB.
- D-Fructose 6-phosphate + H2O -> D-Fructose + Phosphate in the cytosol. D-fructose 6-phosphate phosphatase, encoded by NQ560_RS00800.
- ATP + D-Fructose -> ADP + D-Fructose 6-phosphate + H+ in the cytosol. Hexokinase (D-fructose:ATP) (EC 2.7.1.4), encoded by NQ560_RS03350.
- Adenosine + H2O -> Adenine + D-Ribose in the cytosol. Adenosine hydrolase (EC 3.2.2.8), encoded by WP_081445669.1.
- ATP + D-Ribose -> ADP + H+ + Alpha-D-Ribose 5-phosphate in the cytosol. Ribokinase (EC 2.7.1.15), encoded by rbsK or NQ560_RS02290.
- Alpha-D-Ribose 1-phosphate <-> Alpha-D-Ribose 5-phosphate in the cytosol. Phosphopentomutase (EC 5.4.2, 5.4.2.2, 5.4.2.7), encoded by NQ560_RS00535.
- H2O + Alpha-D-Ribose 5-phosphate -> Phosphate + D-Ribose in the cytosol. Ribose 5-phosphate phosphatase, encoded by NQ560_RS00800.
- NAD+ + Butanol <-> Butanal + H+ + NADH in the cytosol. Alcohol dehydrogenase (butanol) (EC 1.1.1, 1.1.1.-), encoded by adhE.
- Allantoate + 2 H+ + 2 H2O -> CO2 + 2 Ammonium + (-)-Ureidoglycolate in the cytosol. Allantoate amidohydrolase (EC 3.5.3.9), encoded by NQ560_RS10825 or NQ560_RS08145.
- D-Altronate -> 2-Dehydro-3-deoxy-D-gluconate + H2O in the cytosol. Altronate hydrolase (EC 4.2.1.7), encoded by NQ560_RS04565.
- 2-Dehydro-3-deoxy-D-gluconate + ATP -> 2-Dehydro-3-deoxy-D-gluconate 6-phosphate + ADP + H+ in the cytosol. 2-dehydro-3-deoxygluconokinase (EC 2.7.1.45), encoded by NQ560_RS05280.
- D Arabinose <-> D-Ribulose in the cytosol. L-fucose isomerase (EC 5.3.1.3), encoded by WP_005332695.1.
- L-Arabinose <-> L-Ribulose in the cytosol. L-arabinose isomerase (EC 5.3.1.4), encoded by araA.
- ATP + L-Ribulose -> ADP + H+ + L-Ribulose 5-phosphate in the cytosol. L-ribulokinase (L-ribulose) (EC 2.7.1.16), encoded by NQ560_RS02155.
- L-Ribulose 5-phosphate <-> D-Xylulose 5-phosphate in the cytosol. L-ribulose-phosphate 4-epimerase (EC 5.1.3.4), encoded by NQ560_RS00680 or NQ560_RS02160.
- H2O + Cyclic diguanosine monophosphate -> H+ + 5-Phosphoguanylyl(3->5)guanosine in the cytosol. 3,5-cyclic-nucleotide phosphodiesterase, encoded by NQ560_RS05435 or NQ560_RS05985 or NQ560_RS13580 or NQ560_RS12865 or NQ560_RS04945 or NQ560_RS05245.
- Cytidine + H2O -> Cytosine + D-Ribose in the cytosol. Cytidine hydrolase (EC 3.2.2.8), encoded by WP_040015530.1 or WP_081445669.1.
- ATP + Deoxyribose -> 2-Deoxy-D-ribose 5-phosphate + ADP + H+ in the cytosol. Deoxyribokinase (EC 2.7.1.15), encoded by rbsK or NQ560_RS02290.
- 2-Deoxy-D-ribose 1-phosphate <-> 2-Deoxy-D-ribose 5-phosphate in the cytosol. Phosphopentomutase 2 (deoxyribose) (EC 5.4.2.7), encoded by NQ560_RS00535.
- H2O + Sucrose 6-phosphate -> D-Fructose + D-Glucose 6-phosphate in the cytosol. Beta-fructofuranosidase (EC 3.2.1.26), encoded by NQ560_RS10490.
- D-Glucose 1-phosphate <-> D-Glucose 6-phosphate in the cytosol. Phosphoglucomutase (EC 5.4.2.5), encoded by gpmI or NQ560_RS13470 or NQ560_RS12175 or glmM.
- D-Glucose 6-phosphate + UDPglucose -> H+ + Alpha,alpha'-Trehalose 6-phosphate + UDP in the cytosol. Alpha,alpha-trehalose-phosphate synthase (UDP-forming) (EC 2.4.1.15), no gene assigned.
- H2O + Alpha,alpha'-Trehalose 6-phosphate -> D-Glucose 6-phosphate + D-Glucose in the cytosol. Trehalose-6-phosphate hydrolase (EC 3.2.1.93), encoded by NQ560_RS10985.
- ATP + D-Fructose 1-phosphate -> ADP + D-Fructose 1,6-bisphosphate + H+ in the cytosol. Fructose-1-phosphate kinase (EC 2.7.1.56), encoded by pfkB.
- H2O + Melibiose -> D-Galactose + D-Glucose in the cytosol. A-galactosidase (melibiose) (EC 3.2.1.22), encoded by NQ560_RS14240.
- ATP + D-Galactose <-> ADP + Alpha-D-Galactose 1-phosphate + H+ in the cytosol. Galactokinase (EC 2.7.1.6), encoded by NQ560_RS12415.
- Alpha-D-Galactose 1-phosphate + UDPglucose <-> D-Glucose 1-phosphate + UDPgalactose in the cytosol. UDPglucose--hexose-1-phosphate uridylyltransferase (EC 2.7.7.12), no gene assigned.
- Maltopentaose + Phosphate <-> D-Glucose 1-phosphate + Maltotetraose in the cytosol. Maltodextrin phosphorylase (maltopentaose) (EC 2.4.1.1), encoded by NQ560_RS07715 or NQ560_RS14880.
- Maltohexaose + Phosphate <-> D-Glucose 1-phosphate + Maltopentaose in the cytosol. Maltodextrin phosphorylase (maltohexaose) (EC 2.4.1.1), encoded by NQ560_RS07715 or NQ560_RS14880.
- Maltoheptaose + Phosphate <-> D-Glucose 1-phosphate + Maltohexaose in the cytosol. Maltodextrin phosphorylase (maltoheptaose) (EC 2.4.1.1), encoded by NQ560_RS07715 or NQ560_RS14880.
- Maltose + Maltohexaose -> D-Glucose + Maltoheptaose in the cytosol. Amylomaltase (maltohexaose) (EC 2.4.1.25), encoded by malQ.
- H2O + Maltoheptaose -> D-Glucose + Maltohexaose in the cytosol. Maltodextrin glucosidase (maltoheptaose) (EC 3.2.1.20), encoded by NQ560_RS09955 or NQ560_RS14240 or NQ560_RS02835.
- H2O + Maltohexaose -> D-Glucose + Maltopentaose in the cytosol. Maltodextrin glucosidase (maltohexaose) (EC 3.2.1.20), encoded by NQ560_RS09955 or NQ560_RS14240 or NQ560_RS02835.
- Maltose + Maltopentaose -> D-Glucose + Maltohexaose in the cytosol. Amylomaltase (maltopentaose) (EC 2.4.1.25), encoded by malQ.
- H2O + Maltopentaose -> D-Glucose + Maltotetraose in the cytosol. Maltodextrin glucosidase (maltopentaose) (EC 3.2.1.74), encoded by NQ560_RS09955 or NQ560_RS14240 or NQ560_RS02835.
- Maltose + Maltotetraose -> D-Glucose + Maltopentaose in the cytosol. Amylomaltase (maltotetraose) (EC 2.4.1.25), encoded by malQ.
- H2O + Maltotetraose -> D-Glucose + Maltotriose in the cytosol. Maltodextrin glucosidase (maltotetraose), encoded by NQ560_RS09955 or NQ560_RS14240 or NQ560_RS02835.
- Maltose + Maltotriose -> D-Glucose + Maltotetraose in the cytosol. Amylomaltase (maltotriose) (EC 2.4.1.25), encoded by malQ.
- H2O + Maltotriose -> D-Glucose + Maltose in the cytosol. Maltodextrin glucosidase (maltotriose) (EC 3.2.1.20), encoded by NQ560_RS09955 or NQ560_RS14240 or NQ560_RS02835.
- UDPglucose <-> UDPgalactose in the cytosol. UDPglucose 4-epimerase (EC 5.1.3.2), encoded by NQ560_RS02610 or galE.
- Galactitol 1-phosphate + NAD+ <-> H+ + NADH + D-Tagatose 6-phosphate in the cytosol. Galactitol-1-phosphate dehydrogenase (EC 1.1.1.251, 1.1.1.), no gene assigned.
- ATP + D-Tagatose 6-phosphate -> ADP + H+ + D-Tagatose 1,6-biphosphate in the cytosol. Phosphofructokinase (EC 2.7.1.56), encoded by pfkA.
- D-Tagatose 1,6-biphosphate <-> Dihydroxyacetone phosphate + Glyceraldehyde 3-phosphate in the cytosol. Tagatose-bisphosphate aldolase (EC 4.1.2.40), no gene assigned.
- Glycerol 3-phosphate + NADP+ <-> Dihydroxyacetone phosphate + H+ + NADPH in the cytosol. Glycerol-3-phosphate dehydrogenase (NADP) (EC 1.1.1.94), encoded by NQ560_RS08865.
- D-Glucuronate <-> D-Fructuronate in the cytosol. Glucuronate isomerase (D-glucuronate) (EC 5.3.1.12), encoded by uxaC.
- D-Mannonate + NAD+ <-> D-Fructuronate + H+ + NADH in the cytosol. Mannonate oxidoreductase (EC 1.1.1.57), no gene assigned.
- D-Galacturonate <-> D-Tagaturonate in the cytosol. Glucuronate isomerase (D-galacturonate) (EC 5.3.1.12), encoded by uxaC.
- D-Altronate + NAD+ <-> H+ + NADH + D-Tagaturonate in the cytosol. Tagaturonate reductase (EC 1.1.1.58), encoded by NQ560_RS04560.
- H+ + Hydroxypyruvate + NADH -> (R)-Glycerate + NAD+ in the cytosol. Hydroxypyruvate reductase (NADH) (EC 1.1.1.81), encoded by NQ560_RS13720.
- H2O + Lactose -> D-Galactose + D-Glucose in the cytosol. B-galactosidase (EC 3.2.1.23), encoded by NQ560_RS05400.
- H2O + Lactose -> D-Galactose + D-Glucose in the periplasm. B-galactosidase (EC 3.2.1.23), no gene assigned.
- H+ + L-Lactaldehyde + NADH <-> (S)-Propane-1,2-diol + NAD+ in the cytosol. Lacaldehyde reductase (S-propane-1,2-diol forming) (EC 1.1.1.77), encoded by fucO.
- H+ + (S)-Methylmalonyl-CoA -> CO2 + Propanoyl-CoA in the cytosol. Methylmalonyl-CoA decarboxylase (EC 4.1.1.9), no gene assigned.
- 2-Oxobutanoate + CoA + Ferredoxin (oxidized form 4:2) <-> CO2 + H+ + Propanoyl-CoA + Ferredoxin (reduced form 4:2) in the cytosol. Pyruvate synthase, no gene assigned.
- Phosphate + Propanoyl-CoA -> CoA + Propanoyl phosphate in the cytosol. Phosphate acetyltransferase (EC 2.3.1.8), encoded by pta.
- ADP + Propanoyl phosphate <-> ATP + Propionate (n-C3:0) in the cytosol. Propionate kinase (EC 2.7.2.15), encoded by NQ560_RS08035.
- ATP + CoA + Propionate (n-C3:0) -> ADP + Phosphate + Propanoyl-CoA in the cytosol. Acetate-CoA ligase (ADP-forming) (EC 6.2.1.13), no gene assigned.
- D-Mannonate -> 2-Dehydro-3-deoxy-D-gluconate + H2O in the cytosol. D-mannonate hydrolyase (EC 4.2.1.8), encoded by uxuA.
- 2-Oxobutanoate + CoA -> Formate + Propanoyl-CoA in the cytosol. 2-Oxobutanoate formate lyase (EC 2.3.1.54), encoded by (NQ560_RS00650 and NQ560_RS00655) or (pflA and pflB).
- ATP + CoA + Phenylacetic acid -> AMP + Phenylacetyl-CoA + Diphosphate in the cytosol. Phenylacetate-CoA ligase (EC 6.2.1.30), encoded by NQ560_RS09910 or NQ560_RS10205.
- 2-Phosphoglycolate + H2O -> Glycolate + Phosphate in the cytosol. Phosphoglycolate phosphatase (EC 3.1.3.18), encoded by NQ560_RS08185 or WP_005333236.1 or NQ560_RS12485 or NQ560_RS06190.
- D-Mannose 1-phosphate <-> D-Mannose 6-phosphate in the cytosol. Phosphomannomutase (EC 5.4.2.8), encoded by NQ560_RS13700.
- H2O + D-Mannose 6-phosphate -> D-Mannose + Phosphate in the cytosol. Mannose 6-phosphate phosphatase, encoded by NQ560_RS00800.
- ATP + D-Mannose -> ADP + H+ + D-Mannose 6-phosphate in the cytosol. Hexokinase (D-mannose:ATP) (EC 2.7.1.7), no gene assigned.
- H2O + Sucrose -> D-Fructose + D-Glucose in the cytosol. Sucrose hydrolyzing enzyme (EC 3.2.1.48), encoded by NQ560_RS09955 or NQ560_RS10490.
- L-tartrate -> H2O + Oxaloacetate in the cytosol. L(+)-tartrate dehydratase (EC 4.2.1.32), encoded by ttdB and ttdA.
- H2O + Uridine -> D-Ribose + Uracil in the cytosol. Uridine hydrolase (EC 3.2.2.3), encoded by WP_040015530.1 or WP_081445669.1.
- D-Xylose <-> D-Xylulose in the cytosol. Xylose isomerase (EC 5.3.1.5), no gene assigned.
- ATP + D-Xylulose -> ADP + H+ + D-Xylulose 5-phosphate in the cytosol. Xylulokinase (EC 2.7.1.17), encoded by xylB.
- ATP + L-Xylulose -> ADP + H+ + L-Xylulose 5-phosphate in the cytosol. L-xylulokinase (EC 2.7.1.53), no gene assigned.
- L-Xylulose 5-phosphate -> L-Ribulose 5-phosphate in the cytosol. L-xylulose 5-phosphate 3-epimerase (EC 5.1.3.22), encoded by NQ560_RS02160.
- Glycerol 3-phosphate + H2O -> Glycerol + Phosphate in the cytosol. Glycerol-3-phosphatase (EC 3.1.3.21), encoded by NQ560_RS00800.
- ATP + Glycerol -> ADP + Glycerol 3-phosphate + H+ in the cytosol. Glycerol kinase (EC 2.7.1.30), encoded by glpK.